Pathway: Peroxisome - Staphylococcus aureus subsp. aureus T0131 (MRSA)
KEGG pathway sut04146
Organism: Staphylococcus aureus subsp. aureus T0131 (MRSA) (Prokaryotes > Bacteria > Bacilli > Staphylococcus)
The steps and any description are KEGG's general ones. This genome's genes are matched to them by orthology.
Class: Cellular Processes > Transport and catabolism

Peroxisomes are essential organelles that play a key role in redox signalling and lipid homeostasis. They contribute to many crucial metabolic processes such as fatty acid oxidation, biosynthesis of ether lipids and free radical detoxification. The biogenesis of peroxisomes starts with the early peroxins PEX3, PEX16 and PEX19 and proceeds via several steps. The import of membrane proteins into peroxisomes needs PEX19 for recognition, targeting and insertion via docking at PEX3. Matrix proteins in the cytosol are recognized by peroxisomal targeting signals (PTS) and transported to the docking complex at the peroxisomal membrane. Peroxisomes' deficiencies lead to severe and often fatal inherited peroxisomal disorders (PD). PDs are usually classified in two groups. The first group is disorders of peroxisome biogenesis which include Zellweger syndrome, and the second group is single peroxisomal enzyme deficiencies.

Genes
- SAT0131_00221: Possible o-succinylbenzoate--CoA ligase [K01897; EC 6.2.1.3]
- SAT0131_00653: Mevalonate kinase [K00869; EC 2.7.1.36]
- SAT0131_01796: Isocitrate dehydrogenase [NADP] [K00031; EC 1.1.1.42]
- SAT0131_01405: Catalase [K03781; EC 1.11.1.6]
- SAT0131_00121: Superoxide dismutase [Mn/Fe] 2 [K04564; EC 1.15.1.1]
- SAT0131_01647: Superoxide dismutase [Mn] 1 [K04564; EC 1.15.1.1]
